Pseudomonas_E_iridis_S37_bc32_testmultiplegenomes (TheMEMOLab/SalmonMicrobialGenomeAtlas_SMGA): NAD metabolism
Organism: an organism or community that the file does not name
21 reactions and 23 genes.

1. L-aspartate oxidase (ASPO1), EC 1.4.3.16, 1.4.3.2
   L-aspartate + Water + O2 → Hydrogen peroxide + Ammonium + Oxaloacetate  (cytosol)
   Genes: Pseudomonas_E_iridis_S37_bc32__testmultiplegenomes.RAST.CDS.3562 or Pseudomonas_E_iridis_S37_bc32__testmultiplegenomes.RAST.CDS.3568

2. L-aspartate oxidase (ASPO5), EC 1.5.99
   L-aspartate + Fumarate → proton + Iminoaspartate + Succinate  (cytosol)

3. quinolinate synthase (QULNS), EC 2.5.1.72
   Dihydroxyacetone phosphate + Iminoaspartate → 2 Water + hydrogenphosphate + quinolinate(2-)  (cytosol)
   Genes: Pseudomonas_E_iridis_S37_bc32__testmultiplegenomes.RAST.CDS.558

4. Nicotinate-Nucleotide Diphosphorylase (Carboxylating) (NNDPR), EC 2.4.2.19
   2 proton + 5-Phospho-alpha-D-ribose 1-diphosphate + quinolinate(2-) → Carbon dioxide + Nicotinate D-ribonucleotide + Diphosphate  (cytosol)
   Genes: Pseudomonas_E_iridis_S37_bc32__testmultiplegenomes.RAST.CDS.4138

5. Nicotinate-Nucleotide Adenylyltransferase (NNATr), EC 2.7.7.1, 2.7.7.18
   ATP + proton + Nicotinate D-ribonucleotide → Deamino-NAD+ + Diphosphate  (cytosol)
   Genes: Pseudomonas_E_iridis_S37_bc32__testmultiplegenomes.RAST.CDS.5755

6. NAD synthase (nh3) (NADS1), EC 6.3.1.5, 6.3.5.1
   ATP + Deamino-NAD+ + Ammonium → AMP + proton + Nicotinamide adenine dinucleotide + Diphosphate  (cytosol)
   Genes: Pseudomonas_E_iridis_S37_bc32__testmultiplegenomes.RAST.CDS.4369

7. Nicotinate-nucleotide dimethylbenzimidazole phosphoribosyltransferase (NNDMBRT), EC 2.4.2.21
   5,6-Dimethylbenzimidazole + Nicotinate D-ribonucleotide → N1-(5-Phospho-alpha-D-ribosyl)-5,6-dimethylbenzimidazole + proton + Nicotinate  (cytosol)
   Genes: Pseudomonas_E_iridis_S37_bc32__testmultiplegenomes.RAST.CDS.3266

8. nicotinic acid mononucleotide pyrophosphorylase (NAMNPP), EC 6.3.4.21
   ATP + Water + Nicotinate + 5-Phospho-alpha-D-ribose 1-diphosphate → ADP + Nicotinate D-ribonucleotide + hydrogenphosphate + Diphosphate  (cytosol)
   Genes: Pseudomonas_E_iridis_S37_bc32__testmultiplegenomes.RAST.CDS.4368

9. Nicotinate D-Ribonucleotide Phosphohydrolase (NT5C), EC 3.1.3.-, 3.1.3.5
   Water + Nicotinate D-ribonucleotide → Nicotinate D-ribonucleoside + hydrogenphosphate  (cytosol)
   Genes: Pseudomonas_E_iridis_S37_bc32__testmultiplegenomes.RAST.CDS.3776 or Pseudomonas_E_iridis_S37_bc32__testmultiplegenomes.RAST.CDS.968 or (Pseudomonas_E_iridis_S37_bc32__testmultiplegenomes.RAST.CDS.1650 or Pseudomonas_E_iridis_S37_bc32__testmultiplegenomes.RAST.CDS.5266 or Pseudomonas_E_iridis_S37_bc32__testmultiplegenomes.RAST.CDS.3776)

10. Nicotinamide-D-Ribonucleotide Amidohydrolase (r0527)
   Water + NMN ⇌ Ammonium + Nicotinate D-ribonucleotide  (cytosol)
   Genes: Pseudomonas_E_iridis_S37_bc32__testmultiplegenomes.RAST.CDS.3731

11. NAPRTase (NAPRT), EC 2.4.2.11
   proton + Nicotinate + 5-Phospho-alpha-D-ribose 1-diphosphate → Nicotinate D-ribonucleotide + Diphosphate  (cytosol)
   Genes: Pseudomonas_E_iridis_S37_bc32__testmultiplegenomes.RAST.CDS.4368

12. L-aspartate oxidase (ASPO6), EC 1.4.3.16
   L-aspartate + O2 → Hydrogen peroxide + proton + Iminoaspartate  (cytosol)
   Genes: Pseudomonas_E_iridis_S37_bc32__testmultiplegenomes.RAST.CDS.3568 or Pseudomonas_E_iridis_S37_bc32__testmultiplegenomes.RAST.CDS.3562

13. NAD diphosphatase (NADDP), EC 3.6.1.22, 3.6.1.9
   Water + Nicotinamide adenine dinucleotide → AMP + 2 proton + NMN  (cytosol)
   Genes: Pseudomonas_E_iridis_S37_bc32__testmultiplegenomes.RAST.CDS.2163

14. nicotinamide-nucleotide adenylyltransferase (NMNAT), EC 2.7.7.1, 2.7.7.18
   ATP + proton + NMN → Nicotinamide adenine dinucleotide + Diphosphate  (cytosol)
   Genes: Pseudomonas_E_iridis_S37_bc32__testmultiplegenomes.RAST.CDS.5755

15. NMN phosphatase (NMNPH)
   ADP + proton + NMN → ATP + N-Ribosylnicotinamide  (cytosol)
   Genes: Pseudomonas_E_iridis_S37_bc32__testmultiplegenomes.RAST.CDS.2182

16. NAD Kinase (NADK), EC 2.7.1.23
   ATP + Nicotinamide adenine dinucleotide → ADP + proton + Nicotinamide adenine dinucleotide phosphate  (cytosol)
   Genes: Pseudomonas_E_iridis_S37_bc32__testmultiplegenomes.RAST.CDS.2511

17. NAD kinase (dTTP) (NADK2), EC 2.7.1.23
   dTTP + Nicotinamide adenine dinucleotide → dTDP + proton + Nicotinamide adenine dinucleotide phosphate  (cytosol)
   Genes: Pseudomonas_E_iridis_S37_bc32__testmultiplegenomes.RAST.CDS.2511

18. nicotinamidase (NNAM), EC 3.5.1.19
   Water + Nicotinamide → Nicotinate + Ammonium  (cytosol)
   Genes: Pseudomonas_E_iridis_S37_bc32__testmultiplegenomes.RAST.CDS.1896

19. NADH peroxidase (NPR)
   Hydrogen peroxide + proton + Nicotinamide adenine dinucleotide - reduced → 2 Water + Nicotinamide adenine dinucleotide  (cytosol)
   Genes: Pseudomonas_E_iridis_S37_bc32__testmultiplegenomes.RAST.CDS.1865 or Pseudomonas_E_iridis_S37_bc32__testmultiplegenomes.RAST.CDS.1866

20. NAD(P) transhydrogenase (B-specific) (THD1)
   Nicotinamide adenine dinucleotide + Nicotinamide adenine dinucleotide phosphate - reduced ⇌ Nicotinamide adenine dinucleotide - reduced + Nicotinamide adenine dinucleotide phosphate  (cytosol)
   Genes: Pseudomonas_E_iridis_S37_bc32__testmultiplegenomes.RAST.CDS.4801 or Pseudomonas_E_iridis_S37_bc32__testmultiplegenomes.RAST.CDS.1103 or Pseudomonas_E_iridis_S37_bc32__testmultiplegenomes.RAST.CDS.4800 or Pseudomonas_E_iridis_S37_bc32__testmultiplegenomes.RAST.CDS.4802

21. NAD(P) transhydrogenase (THD2), EC 1.6.1.1
   2 proton [extracellular space] + Nicotinamide adenine dinucleotide - reduced [cytosol] + Nicotinamide adenine dinucleotide phosphate [cytosol] → 2 proton [cytosol] + Nicotinamide adenine dinucleotide [cytosol] + Nicotinamide adenine dinucleotide phosphate - reduced [cytosol]
   Genes: Pseudomonas_E_iridis_S37_bc32__testmultiplegenomes.RAST.CDS.4801 or Pseudomonas_E_iridis_S37_bc32__testmultiplegenomes.RAST.CDS.4802 or Pseudomonas_E_iridis_S37_bc32__testmultiplegenomes.RAST.CDS.4800 or Pseudomonas_E_iridis_S37_bc32__testmultiplegenomes.RAST.CDS.1103

Genes: Pseudomonas_E_iridis_S37_bc32__testmultiplegenomes.RAST.CDS.3562, Pseudomonas_E_iridis_S37_bc32__testmultiplegenomes.RAST.CDS.3568, Pseudomonas_E_iridis_S37_bc32__testmultiplegenomes.RAST.CDS.2163, Pseudomonas_E_iridis_S37_bc32__testmultiplegenomes.RAST.CDS.2511, Pseudomonas_E_iridis_S37_bc32__testmultiplegenomes.RAST.CDS.4369, Pseudomonas_E_iridis_S37_bc32__testmultiplegenomes.RAST.CDS.4368, Pseudomonas_E_iridis_S37_bc32__testmultiplegenomes.RAST.CDS.5755, Pseudomonas_E_iridis_S37_bc32__testmultiplegenomes.RAST.CDS.2182, Pseudomonas_E_iridis_S37_bc32__testmultiplegenomes.RAST.CDS.1896, Pseudomonas_E_iridis_S37_bc32__testmultiplegenomes.RAST.CDS.3266, Pseudomonas_E_iridis_S37_bc32__testmultiplegenomes.RAST.CDS.4138, Pseudomonas_E_iridis_S37_bc32__testmultiplegenomes.RAST.CDS.1865, Pseudomonas_E_iridis_S37_bc32__testmultiplegenomes.RAST.CDS.1866, Pseudomonas_E_iridis_S37_bc32__testmultiplegenomes.RAST.CDS.3776, Pseudomonas_E_iridis_S37_bc32__testmultiplegenomes.RAST.CDS.968, Pseudomonas_E_iridis_S37_bc32__testmultiplegenomes.RAST.CDS.1650, Pseudomonas_E_iridis_S37_bc32__testmultiplegenomes.RAST.CDS.5266, Pseudomonas_E_iridis_S37_bc32__testmultiplegenomes.RAST.CDS.558, Pseudomonas_E_iridis_S37_bc32__testmultiplegenomes.RAST.CDS.4801, Pseudomonas_E_iridis_S37_bc32__testmultiplegenomes.RAST.CDS.1103, Pseudomonas_E_iridis_S37_bc32__testmultiplegenomes.RAST.CDS.4800, Pseudomonas_E_iridis_S37_bc32__testmultiplegenomes.RAST.CDS.4802, Pseudomonas_E_iridis_S37_bc32__testmultiplegenomes.RAST.CDS.3731